Cardiolipin Biosynthesis CL(8:0/i-12:0/i-12:0/23:0) (SMP0374920)

Organism: Homo sapiens
Category: Metabolite Pathway / Metabolic

Summary
Cardiolipin (CL) is an important component of the inner mitochondrial membrane where it constitutes about 20% of the total lipid composition. It is essential for the optimal function of numerous enzymes that are involved in mitochondrial energy metabolism (Wikipedia). Cardiolipin biosynthesis occurs mainly in the mitochondria, but there also exists an alternative synthesis route for CDP-diacylglycerol that takes place in the endoplasmic reticulum. This second route may supplement this pathway. All membrane-localized enzymes are coloured dark green in the image. First, dihydroxyacetone phosphate (or glycerone phosphate) from glycolysis is used by the cytosolic enzyme glycerol-3-phosphate dehydrogenase [NAD(+)] to synthesize sn-glycerol 3-phosphate. Second, the mitochondrial outer membrane enzyme glycerol-3-phosphate acyltransferase esterifies an acyl-group to the sn-1 position of sn-glycerol 3-phosphate to form 1-acyl-sn-glycerol 3-phosphate (lysophosphatidic acid or LPA). Third, the enzyme 1-acyl-sn-glycerol-3-phosphate acyltransferase converts LPA into phosphatidic acid (PA or 1,2-diacyl-sn-glycerol 3-phosphate) by esterifying an acyl-group to the sn-2 position of the glycerol backbone. PA is then transferred to the inner mitochondrial membrane to continue cardiolipin synthesis. Fourth, magnesium-dependent phosphatidate cytidylyltransferase catalyzes the conversion of PA into CDP-diacylglycerol. Fifth, CDP-diacylglycerol--glycerol-3-phosphate 3-phosphatidyltransferase synthesizes phosphatidylglycerophosphate (PGP). Sixth, phosphatidylglycerophosphatase and protein-tyrosine phosphatase dephosphorylates PGP to form phosphatidylglycerol (PG). Last, cardiolipin synthase catalyzes the synthesis of cardiolipin by transferring a phosphatidyl group from a second CDP-diacylglycerol to PG. It requires a divalent metal cation cofactor.

Reactions among these elements
1. Dihydroxyacetone phosphate + NADH => Glycerol 3-phosphate + NAD; catalysed by Glycerol-3-phosphate dehydrogenase [NAD(+)], cytoplasmic (GPD1)
2. Octanoyl-CoA + Glycerol 3-phosphate => Coenzyme A + LysoPA(8:0/0:0); catalysed by Glycerol-3-phosphate acyltransferase (GPAM)
3. LysoPA(8:0/0:0) + Isododecanoyl-CoA => Coenzyme A + PA(8:0/i-12:0); catalysed by 1-Acyl-sn-glycerol-3-phosphate acyltransferase epsilon

Proteins
Glycerol-3-phosphate dehydrogenase [NAD(+)], cytoplasmic (GPD1, P21695); 1-Acyl-sn-glycerol-3-phosphate acyltransferase epsilon (AGPAT5, Q9NUQ2); Phosphatidate cytidylyltransferase 2 (CDS2, O95674); CDP-diacylglycerol--glycerol-3-phosphate 3-phosphatidyltransferase, mitochondrial (PGS1, Q32NB8); Phosphatidylglycerophosphatase and protein-tyrosine phosphatase 1 (PTPMT1, Q8WUK0); Cardiolipin synthase (CRLS1, Q9UJA2); Glycerol-3-phosphate acyltransferase

Genes in the diagram
GPAM

Metabolites
Coenzyme A; Cytidine monophosphate; Cytidine triphosphate; Dihydroxyacetone phosphate; Glycerol 3-phosphate; Hydrogen Ion; Isododecanoyl-CoA; LysoPA(8:0/0:0); NAD; NADH; Octanoyl-CoA; PA(8:0/i-12:0); PG(16:0/16:0); Phosphate; Pyrophosphate; Water

References
PMID 16678169, PMID 21173190, PMID 22409430, PMID 16460752, PMID 24549054, PMID 7772607, PMID 14702039, PMID 17974005